Glutamate metabolism in an organism or community that the file does not name
Subsystem of MegaModel for ASV00007 from 2 GCFs (ModelSEED/ProjectNotebooks), a genome-scale metabolic model of an organism or community that the file does not name. It holds 5 reactions and 8 genes.
The model file names no subsystems; reactions are grouped by the subsystem or pathway that their identifiers have in BiGG, VMH, KEGG or MetaCyc, so a group may be only a fragment of its pathway.

reaction | equation | compartment | EC | gene rule | PMID
GLNS: Glutamine Synthetase | ATP + L-glutamate + Ammonium → ADP + L-glutamine + H+ + phosphate | cytosol | 6.3.1.2 | Akkermansia_muciniphila_YL44__.RAST.CDS.461 or Akkermansia_muciniphila_YL44__.RAST.CDS.453 | -
GLUN: glutaminase | L-glutamine + H2O → L-glutamate + Ammonium | cytosol | 1.4.1.13, 1.4.7.1, 3.5.1.2, 3.5.1.38, 4.3.3.6, 6.3.4.2, 6.3.5.2, 6.3.5.4, 6.3.5.5 | Akkermansia_muciniphila_YL44__.RAST.CDS.1641 or Akkermansia_muciniphila_YL44__.RAST.CDS.2314 or Akkermansia_muciniphila_YL44__.RAST.CDS.1778 | -
GLUDC: Glutamate Decarboxylase | L-glutamate + H+ → 4-Aminobutanoate + CO2 | cytosol | 4.1.1.15 | Akkermansia_muciniphila_YL44__.RAST.CDS.2022 | -
GLUDy: glutamate dehydrogenase (NADP) | L-glutamate + H2O + NADP+ ⇌ 2-Oxoglutarate + H+ + NADPH + Ammonium | cytosol | 1.4.1.4 | Akkermansia_muciniphila_YL44__.RAST.CDS.1372 | -
GLUOX: L-Glutamate:NADP+ oxidoreductase (transaminating) | 2 L-glutamate + NADP+ ⇌ 2-Oxoglutarate + L-glutamine + H+ + NADPH | cytosol | 1.4.1.13 | Akkermansia_muciniphila_YL44__.RAST.CDS.454 and unknown gene | -

Genes: Akkermansia_muciniphila_YL44__.RAST.CDS.461, Akkermansia_muciniphila_YL44__.RAST.CDS.453, Akkermansia_muciniphila_YL44__.RAST.CDS.2022, Akkermansia_muciniphila_YL44__.RAST.CDS.1372, Akkermansia_muciniphila_YL44__.RAST.CDS.1641, Akkermansia_muciniphila_YL44__.RAST.CDS.2314, Akkermansia_muciniphila_YL44__.RAST.CDS.1778, Akkermansia_muciniphila_YL44__.RAST.CDS.454